A KEGG organism pathway
Organism: Salmonella enterica subsp. enterica serovar Enteritidis EC20090135 (Prokaryotes > Bacteria > Enterobacteria > Salmonella)
Projected from a reference pathway through KEGG orthologs, so not all of it need apply to this organism.

[Reactions]
- 3-Oxo-OPC8-CoA => OPC6-CoA. OPC6-CoA + Acetyl-CoA <=> CoA + 3-Oxo-OPC8-CoA (R07891, EC 2.3.1.16). Catalysed by acetyl-CoA acyltransferase: fadI (AU38_11995), fadA (AU38_19520).
- 3-Oxo-OPC6-CoA => OPC4-CoA. OPC4-CoA + Acetyl-CoA <=> CoA + 3-Oxo-OPC6-CoA (R07895, EC 2.3.1.16). Catalysed by acetyl-CoA acyltransferase: fadI, fadA.
- 3-Oxo-OPC4-CoA => (+)-7-Isojasmonic acid CoA. (+)-7-Isojasmonic acid CoA + Acetyl-CoA <=> CoA + 3-Oxo-OPC4-CoA (R07899, EC 2.3.1.16). Catalysed by acetyl-CoA acyltransferase: fadI, fadA.
- Phosphatidylcholine => (9Z,12Z,15Z)-Octadecatrienoic acid. Phosphatidylcholine + H2O <=> 1-Acyl-sn-glycero-3-phosphocholine + (9Z,12Z,15Z)-Octadecatrienoic acid (R07859, EC 3.1.1.4). Catalysed by phospholipase A1/A2: AU38_19395.
- Phosphatidylcholine => (9Z,12Z,15Z)-Octadecatrienoic acid. Phosphatidylcholine + H2O <=> 2-Acyl-sn-glycero-3-phosphocholine + (9Z,12Z,15Z)-Octadecatrienoic acid (R07860, EC 3.1.1.32). Catalysed by phospholipase A1/A2: AU38_19395.

This pathway is alpha-Linolenic acid metabolism - Salmonella enterica subsp. enterica serovar Enteritidis EC20090135.
KEGG pathway sena00592
Class: Metabolism > Lipid metabolism
